A KEGG organism pathway
Organism: Streptococcus salivarius 57.I (Prokaryotes > Bacteria > Bacilli > Streptococcus)
Derived from the reference map by orthology, which does not show that the pathway is active here.

Reactions:
- 2-Oxo-3-hydroxy-4-phosphobutanoate <=> O-Phospho-4-hydroxy-L-threonine. O-Phospho-4-hydroxy-L-threonine + 2-Oxoglutarate <=> 2-Oxo-3-hydroxy-4-phosphobutanoate + L-Glutamate (R05085, EC 2.6.1.52). Catalysed by phosphoserine aminotransferase: serC (Ssal_00537).
- D-Ribose 5-phosphate + D-Glyceraldehyde 3-phosphate + L-Glutamine => Pyridoxal phosphate. D-Ribose 5-phosphate + D-Glyceraldehyde 3-phosphate + L-Glutamine <=> Pyridoxal phosphate + L-Glutamate + 3 H2O + Orthophosphate (R10089, EC 4.3.3.6). Catalysed by pyridoxal 5'-phosphate synthase pdxS subunit: pdxS (Ssal_00730); pyridoxal 5'-phosphate synthase pdxT subunit: pdxT (Ssal_00731).
- O-Phospho-4-hydroxy-L-threonine => 4-Hydroxy-L-threonine. O-Phospho-4-hydroxy-L-threonine + H2O <=> 4-Hydroxy-L-threonine + Orthophosphate (R05086, EC 4.2.3.1). Catalysed by threonine synthase: thrC (Ssal_00127).
- Pyridoxal => Pyridoxal phosphate. ATP + Pyridoxal <=> ADP + Pyridoxal phosphate (R00174, EC 2.7.1.35). Catalysed by pyridoxine kinase: pdxK (Ssal_00899), pdxK (Ssal_02050).
- Pyridoxine => Pyridoxine phosphate. ATP + Pyridoxine <=> ADP + Pyridoxine phosphate (R01909, EC 2.7.1.35). Catalysed by pyridoxine kinase: pdxK.
- Pyridoxamine => Pyridoxamine phosphate. ATP + Pyridoxamine <=> ADP + Pyridoxamine phosphate (R02493, EC 2.7.1.35). Catalysed by pyridoxine kinase: pdxK.

The pathway described above: Vitamin B6 metabolism - Streptococcus salivarius 57.I
KEGG pathway stf00750
Class: Metabolism > Metabolism of cofactors and vitamins

Modules complete in this genome:
- Pyridoxal phosphate biosynthesis, R5P + glyceraldehyde-3P + glutamine => pyridoxal-P (M00916)
